Caulobacter crescentus CB15 SEED model (ModelSEED/ProjectNotebooks): Common Pathway For Synthesis of Aromatic Compounds (DAHP synthase to chorismate)
Organism: Caulobacter vibrioides CB15
7 reactions and 9 genes.

1. Shikimate:NADP+ 5-oxidoreductase, EC 1.1.1.25
   NADP + Shikimate <=> NADPH + H+ + 3-Dehydroshikimate  (cytosol)
   Genes: peg.3

2. Phosphoenolpyruvate:D-erythrose-4-phosphate, EC 2.5.1.54
   H2O + Phosphoenolpyruvate + D-Erythrose4-phosphate => Phosphate + H+ + DAHP  (cytosol)
   Genes: peg.1390 or peg.2205 or peg.2283

3. 2-Dehydro-3-deoxy-D-arabino-heptonate 7-phosphate phosphate-lyase, EC 4.2.3.4
   DAHP => Phosphate + H+ + 5-Dehydroquinate  (cytosol)
   Genes: peg.2983

4. 3-Dehydroquinate hydro-lyase, EC 4.2.1.10
   5-Dehydroquinate => H2O + 3-Dehydroshikimate  (cytosol)
   Genes: peg.1869

5. ATP:shikimate 3-phosphotransferase, EC 2.7.1.71
   ATP + Shikimate <=> ADP + 3-phosphoshikimate  (cytosol)
   Genes: peg.2982

6. Phosphoenolpyruvate:3-phosphoshikimate, EC 2.5.1.19
   Phosphoenolpyruvate + 3-phosphoshikimate <=> Phosphate + H+ + 5-O--1-Carboxyvinyl-3-phosphoshikimate  (cytosol)
   Genes: peg.3563

7. 5-O-(1-Carboxyvinyl)-3-phosphoshikimate phosphate-lyase, EC 4.2.3.5
   5-O--1-Carboxyvinyl-3-phosphoshikimate => Phosphate + H+ + Chorismate  (cytosol)
   Genes: peg.3128